Pyrimidine catabolism in Streptococcus agalactiae MRI Z1 022
Subsystem of AGORA2 Streptococcus agalactiae MRI Z1 022, a genome-scale metabolic model of Streptococcus agalactiae MRI Z1 022, version 2.01. It holds 12 reactions and 13 genes.

1. ATP:2-deoxy-5-hydroxymethylcytidine-5-diphosphate phosphotransferase
   2-Deoxy-5-hydroxymethylcytidine-5-diphosphate + ATP ⇌ 2-Deoxy-5-hydroxymethylcytidine-5-triphosphate + ADP  (cytosol)
   Genes: WP_000438314.1

2. dCMP deaminase irreversible
   dCMP + Water + proton → dUMP + Ammonium  (cytosol)
   Genes: SAG0140_RS118000

3. 5-Nucleotidase (dUMP), EC 3.1.3.5, 3.1.3.89
   dUMP + Water → Deoxyuridine + hydrogenphosphate  (cytosol)
   Genes: SAG0140_RS119420
   Rhea 29358; KEGG R02102; MetaNetX MNXR102028

4. dCTP aminohydrolase (dUMP-forming)
   dCTP + 2 Water → dUMP + Ammonium + Diphosphate  (cytosol)
   Genes: SAG0140_RS122150 or WP_000526762.1
   MetaNetX MNXR93919

5. DUTP Diphosphatase, EC 3.6.1.-, 3.6.1.23, 3.6.1.9
   dUTP + Water → dUMP + proton + Diphosphate  (cytosol)
   Genes: (SAG0140_RS121875 or WP_000049186.1) or (WP_000905327.1 or SAG0140_RS114390)
   Rhea 10251; KEGG R02100; MetaNetX MNXR97822

6. 5-Nucleotidase (UMP), EC 3.1.3.5
   Water + UMP → hydrogenphosphate + Uridine  (cytosol)
   Genes: SAG0140_RS119420
   Rhea 29362; KEGG R00963; MetaNetX MNXR102032

7. Pyrimidine-Nucleoside Phosphorylase (Uracil), EC 2.4.2.2, 2.4.2.3
   hydrogenphosphate + Uridine ⇌ alpha-D-Ribose 1-phosphate + uracil  (cytosol)
   Genes: SAG0140_RS122280 or SAG0140_RS113770 or udp [WP_001182060.1]
   Rhea 24391; KEGG R01876; MetaNetX MNXR103377

8. 5-Nucleotidase (dCMP), EC 3.1.3.5, 3.1.3.89
   dCMP + Water → Deoxycytidine + hydrogenphosphate  (cytosol)
   Genes: SAG0140_RS119420
   Rhea 29366; KEGG R01664; MetaNetX MNXR102033

9. Deoxycytidine Deaminase, EC 3.5.4.5
   Deoxycytidine + Water + proton → Deoxyuridine + Ammonium  (cytosol)
   Genes: (SAG0140_RS122150 or WP_000526762.1) or SAG0140_RS113100
   Rhea 13436; KEGG R02485; MetaNetX MNXR97207

10. 5-Nucleotidase (CMP), EC 3.1.3.5, 3.1.3.91
   CMP + Water → Cytidine + hydrogenphosphate  (cytosol)
   Genes: SAG0140_RS119420
   Rhea 29370; KEGG R00511; MetaNetX MNXR102034

11. Cytidine Deaminase, EC 3.5.4.5
   Cytidine + Water + proton → Ammonium + Uridine  (cytosol)
   Genes: (SAG0140_RS122150 or WP_000526762.1) or SAG0140_RS113100
   Rhea 16072; KEGG R01878; MetaNetX MNXR97039

12. 5-Nucleotidase (dTMP), EC 3.1.3.35, 3.1.3.5, 3.1.3.89
   dTMP + Water → hydrogenphosphate + Thymidine  (cytosol)
   Genes: SAG0140_RS119420
   Rhea 11083; KEGG R01569; MetaNetX MNXR102035